Histidine metabolism in Blautia torques ERR1203966
Subsystem of AGORA2 Blautia torques ERR1203966, a genome-scale metabolic model of Blautia torques ERR1203966, version 2.01. It holds 10 reactions and 10 genes.

1. ATP phosphoribosyltransferase (ATPPRT), EC 2.4.2.17
   ATP + 5-Phospho-alpha-D-ribose 1-diphosphate → Diphosphate + 1-(5-Phosphoribosyl)-ATP  (cytosol)
   Genes: ERR1203966.contigs.RAST.CDS.2756 or (ERR1203966.contigs.RAST.CDS.2755 and unknown gene)

2. phosphoribosyl-ATP pyrophosphatase (PRATPP), EC 3.6.1.31
   H2O + 1-(5-Phosphoribosyl)-ATP → H+ + Diphosphate + 1-(5-Phosphoribosyl)-AMP  (cytosol)
   Genes: ERR1203966.contigs.RAST.CDS.2759 and ERR1203966.contigs.RAST.CDS.2759

3. phosphoribosyl-AMP cyclohydrolase (PRAMPC), EC 3.5.4.19
   H2O + 1-(5-Phosphoribosyl)-AMP → 1-(5-Phosphoribosyl)-5-[(5-phosphoribosylamino)methylideneamino]imidazole-4-carboxamide  (cytosol)
   Genes: ERR1203966.contigs.RAST.CDS.2759 and ERR1203966.contigs.RAST.CDS.2759

4. 1-(5-phosphoribosyl)-5-[(5-phosphoribosylamino)methylideneamino)imidazole-4-carboxamide isomerase (PRMICI), EC 5.3.1.16
   1-(5-Phosphoribosyl)-5-[(5-phosphoribosylamino)methylideneamino]imidazole-4-carboxamide ⇌ 5-[(5-phospho-1-deoxyribulos-1-ylamino)methylideneamino]-1-(5-phosphoribosyl)imidazole-4-carboxamide  (cytosol)
   Genes: ERR1203966.contigs.RAST.CDS.161 or ERR1203966.contigs.RAST.CDS.2759

5. Imidazole-glycerol-3-phosphate synthase (IG3PS), EC 2.4.2.-
   L-glutamine + 5-[(5-phospho-1-deoxyribulos-1-ylamino)methylideneamino]-1-(5-phosphoribosyl)imidazole-4-carboxamide → 5-Amino-1-(5-Phospho-D-ribosyl)imidazole-4-carboxamide + D-erythro-1-(Imidazol-4-yl)glycerol 3-phosphate + L-glutamate + H+  (cytosol)
   Genes: ERR1203966.contigs.RAST.CDS.1464 and ERR1203966.contigs.RAST.CDS.1463

6. imidazoleglycerol-phosphate dehydratase (IGPDH), EC 4.2.1.19
   D-erythro-1-(Imidazol-4-yl)glycerol 3-phosphate → H2O + 3-(Imidazol-4-yl)-2-oxopropyl phosphate  (cytosol)
   Genes: ERR1203966.contigs.RAST.CDS.2758

7. Histidinol-phosphate aminotransferase (EC 2.6.1.9) (HSTPTr)
   2-Oxoglutarate + L-Histidinol phosphate ⇌ L-glutamate + 3-(Imidazol-4-yl)-2-oxopropyl phosphate  (cytosol)
   Genes: ERR1203966.contigs.RAST.CDS.2637 and unknown gene

8. histidinol-phosphatase (HISTP), EC 3.1.3.15
   H2O + L-Histidinol phosphate → L-Histidinol + phosphate  (cytosol)
   Genes: ERR1203966.contigs.RAST.CDS.941

9. L-histidinol:NAD+ oxidoreductase (HISTDOX)
   L-Histidinol + NAD+ ⇌ H+ + L-Histidinal + NADH  (cytosol)
   Genes: ERR1203966.contigs.RAST.CDS.2757

10. L-histidinal:NAD+ oxidoreductase (HISTLOX)
   H2O + L-Histidinal + NAD+ → 2 H+ + L-histidine + NADH  (cytosol)
   Genes: ERR1203966.contigs.RAST.CDS.2757

Genes: ERR1203966.contigs.RAST.CDS.2756, ERR1203966.contigs.RAST.CDS.2755, ERR1203966.contigs.RAST.CDS.2757, ERR1203966.contigs.RAST.CDS.941, ERR1203966.contigs.RAST.CDS.2637, ERR1203966.contigs.RAST.CDS.1464, ERR1203966.contigs.RAST.CDS.1463, ERR1203966.contigs.RAST.CDS.2758, ERR1203966.contigs.RAST.CDS.2759, ERR1203966.contigs.RAST.CDS.161